Cysteine and methionine metabolism - Nostoc sp. UHCC 0702
KEGG pathway nosu00270
Organism: Nostoc sp. UHCC 0702 (Prokaryotes > Bacteria > Cyanobacteriota > Nostoc)
Derived from the reference map by orthology, which does not show that the pathway is active here.
Only part of this genome's gene assignments is listed here.
Class: Metabolism > Amino acid metabolism

## Methionine degradation (module M00035, partly present)
1) L-Methionine => S-Adenosyl-L-methionine. Reaction R00177.
2) S-Adenosyl-L-methionine => S-Adenosyl-L-homocysteine. S-Adenosyl-L-methionine + DNA cytosine <=> S-Adenosyl-L-homocysteine + 5-Methylcytosine in DNA (R04858, EC 2.1.1.37). Catalysed by DNA (cytosine-5)-methyltransferase 1: JYQ62_35475.
3) S-Adenosyl-L-homocysteine => L-Homocysteine. Reaction R00192.
4) L-Serine + L-Homocysteine => L-Cystathionine. L-Serine + L-Homocysteine <=> L-Cystathionine + H2O (R01290, EC 4.2.1.22). Catalysed by cystathionine beta-synthase: JYQ62_21865.

## Further reactions
* 5'-Methylthioadenosine => S-Methyl-5-thio-D-ribose 1-phosphate. 5'-Methylthioadenosine + Orthophosphate <=> Adenine + S-Methyl-5-thio-D-ribose 1-phosphate (R01402, EC 2.4.2.28). Catalysed by purine-nucleoside/S-methyl-5'-thioadenosine phosphorylase / adenosine deaminase: pgeF (JYQ62_12565).
* S-Methyl-5-thio-D-ribose 1-phosphate <=> S-Methyl-5-thio-D-ribulose 1-phosphate (R04420, EC 5.3.1.23). Catalysed by methylthioribose-1-phosphate isomerase: mtnA (JYQ62_02580).
* S-Methyl-5-thio-D-ribulose 1-phosphate => 2,3-Diketo-5-methylthiopentyl-1-phosphate. S-Methyl-5-thio-D-ribulose 1-phosphate <=> 2,3-Diketo-5-methylthiopentyl-1-phosphate + H2O (R07392, EC 4.2.1.109). Catalysed by methylthioribulose-1-phosphate dehydratase: mtnB (JYQ62_18655).
* 4-Phospho-L-aspartate => L-Aspartate 4-semialdehyde. L-Aspartate 4-semialdehyde + Orthophosphate + NADP+ <=> 4-Phospho-L-aspartate + NADPH + H+ (R02291, EC 1.2.1.11). Catalysed by aspartate-semialdehyde dehydrogenase: JYQ62_28335.
* L-Homoserine => O-Phospho-L-homoserine. ATP + L-Homoserine <=> ADP + O-Phospho-L-homoserine (R01771, EC 2.7.1.39). Catalysed by homoserine kinase: JYQ62_01345.
* L-Homocysteine => L-Methionine. 5-Methyltetrahydrofolate + L-Homocysteine <=> Tetrahydrofolate + L-Methionine (R00946, EC 2.1.1.13). Catalysed by 5-methyltetrahydrofolate--homocysteine methyltransferase: metH (JYQ62_06685).
* L-Serine <=> O-Acetyl-L-serine. L-Serine + Acetyl-CoA <=> O-Acetyl-L-serine + CoA (R00586, EC 2.3.1.30). Catalysed by serine O-acetyltransferase: cysE (JYQ62_02320), cysE (JYQ62_11405), cysE (JYQ62_27850).
* Mercaptopyruvate => Pyruvate. Mercaptopyruvate + Thioredoxin <=> Hydrogen sulfide + Pyruvate + Thioredoxin disulfide (R03105, EC 2.8.1.2). Catalysed by thiosulfate/3-mercaptopyruvate sulfurtransferase: JYQ62_24680.
* (2R)-3-Sulfolactate <=> 3-Sulfopyruvate. (2R)-3-Sulfolactate + NAD+ <=> 3-Sulfopyruvate + NADH + H+ (R07136, EC 1.1.1.37). Catalysed by malate dehydrogenase: mdh (JYQ62_12800).

## Modules complete in this genome
* Cysteine biosynthesis, serine => cysteine (M00021)
